One subsystem of Path2Models BMID000000140544, a genome-scale metabolic model of Lactobacillus helveticus (strain DPC 4571): 1 reaction and 1 gene.
The model assigns no subsystems; reactions are grouped by the KEGG pathway of their KEGG reaction, so a group may be only a fragment of its pathway. Arrows are two-way because the pipeline did not curate directions.

reaction | equation | compartment | EC | gene rule | PMID
Acetyl-CoA:acetyl-CoA C-acetyltransferase | CoA + acetoacetyl-CoA(4-) <=> 2 acetyl-CoA(4-) | intracellular | 2.3.1.16, 2.3.1.9 | lhv_0661 | -

Subsystem: Lysine degradation